Aminoacyl-tRNA biosynthesis in Halomonas elongata (strain ATCC 33173 / DSM 2581 / NBRC 15536 / NCIMB 2198 / 1H9)
Subsystem of Path2Models BMID000000140782, a genome-scale metabolic model of Halomonas elongata (strain ATCC 33173 / DSM 2581 / NBRC 15536 / NCIMB 2198 / 1H9). It holds 26 reactions and 52 genes.
The model assigns no subsystems; reactions are grouped by the KEGG pathway of their KEGG reaction, so a group may be only a fragment of its pathway. Arrows are two-way because the pipeline did not curate directions.

1. 10-Formyltetrahydrofolate:L-methionyl-tRNA N-formyltransferase (MNXR55425_i), EC 2.1.2.9
   (6S)-5,6,7,8-tetrahydrofolate + N-formylmethionyl-tRNA(fMet) ⇌ 10-formyltetrahydrofolate(2-) + Met-tRNA(Met)  (intracellular)
   Genes: fmt
   KEGG R03940

2. L-Methionine:tRNAMet ligase (AMP-forming) (MNXR48613_i), EC 6.1.1.10
   H(+) + diphosphate(3-) + AMP + Met-tRNA(Met) ⇌ ATP + L-methionine zwitterion + tRNA(Met)  (intracellular)
   Genes: metG or MetaCyc_GJEE_1779_MONOMER
   KEGG R03659

3. L-Cysteine:tRNA(Cys) ligase (AMP-forming) (MNXR55176_i), EC 6.1.1.16
   H(+) + ATP + L-cysteine zwitterion + tRNA(Cys) ⇌ diphosphate(3-) + AMP + L-cysteinyl-tRNA(Cys)  (intracellular)
   Genes: cysS or MetaCyc_GJEE_1406_MONOMER
   KEGG R03650

4. L-glutamate:tRNA(Glu) ligase (AMP-forming) (MNXR48752_i), EC 6.1.1.17, 6.1.1.24
   ATP + L-glutamate + tRNA(Glu) ⇌ diphosphate(3-) + AMP + L-glutamyl-tRNA(Glu)  (intracellular)
   Genes: gltX or MetaCyc_GJEE_2178_MONOMER or MetaCyc_GJEE_3202_MONOMER
   KEGG R05578

5. Glu-tRNA(Gln):L-glutamine amido-ligase(ADP-forming) (MNXR59559_i), EC 6.3.5.7
   H2O + ATP + L-glutamine zwitterion + L-glutamyl-tRNA(Glu) ⇌ 2 H(+) + ADP + L-glutamate + Gln-tRNA(Gln) + phosphate  (intracellular)
   Genes: gatB or gatA or gatC or MetaCyc_GJEE_942_MONOMER or MetaCyc_GJEE_943_MONOMER or MetaCyc_GJEE_944_MONOMER
   KEGG R03905

6. L-Glutamine:tRNA(Gln) ligase (AMP-forming) (MNXR35885_i), EC 6.1.1.18
   H(+) + diphosphate(3-) + AMP + Gln-tRNA(Gln) ⇌ ATP + L-glutamine zwitterion + tRNA(Gln)  (intracellular)
   Genes: HELO_RS07430 or MetaCyc_GJEE_1405_MONOMER
   KEGG R03652

7. Asp-tRNA(Asn):L-glutamine amido-ligase (ADP-forming) (MNXR36000_i), EC 6.3.5.6
   H2O + ATP + L-glutamine zwitterion + L-aspartyl-tRNA(Asn) ⇌ 2 H(+) + ADP + L-glutamate + Asn-tRNA(Asn) + phosphate  (intracellular)
   Genes: gatB or gatA or gatC
   KEGG R04212

8. L-Asparagine:tRNA(Asn) ligase (AMP-forming) (MNXR48605_i), EC 6.1.1.22
   H(+) + diphosphate(3-) + AMP + Asn-tRNA(Asn) ⇌ L-asparagine zwitterion + ATP + tRNA(Asn)  (intracellular)
   KEGG R03648

9. L-Glutamate:tRNA(Gln) ligase (AMP-forming) (MNXR59509_i), EC 6.1.1.24
   H(+) + ATP + tRNA(Gln) + L-glutamate ⇌ diphosphate(3-) + AMP + L-glutamyl-tRNA(Glu)  (intracellular)
   Genes: MetaCyc_GJEE_2178_MONOMER
   KEGG R03651

10. L-Isoleucine:tRNA(Ile) ligase (AMP-forming) (MNXR48610_i), EC 6.1.1.5
   H(+) + diphosphate(3-) + AMP + L-isoleucyl-tRNA(Ile) ⇌ L-isoleucine zwitterion + ATP + tRNA(Ile)  (intracellular)
   Genes: ileS or MetaCyc_GJEE_327_MONOMER
   KEGG R03656

11. L-Histidine:tRNA(His) ligase (AMP-forming) (MNXR48609_i), EC 6.1.1.21
   H(+) + diphosphate(3-) + AMP + L-histidyl-tRNA(His) ⇌ L-histidine zwitterion + ATP + tRNA(His)  (intracellular)
   Genes: hisS or MetaCyc_GJEE_401_MONOMER
   KEGG R03655

12. L-Phenylalanine:tRNA(Ala) ligase (AMP-forming) (MNXR48614_i), EC 6.1.1.20
   H(+) + diphosphate(3-) + AMP + L-phenylalanyl-tRNA(Phe) ⇌ ATP + tRNA(Phe) + L-phenylalanine  (intracellular)
   Genes: pheS or pheT or MetaCyc_GJEE_1568_MONOMER or MetaCyc_GJEE_1569_MONOMER
   KEGG R03660

13. L-Arginine:tRNA(Arg) ligase (AMP-forming) (MNXR48603_i), EC 6.1.1.19
   2 H(+) + diphosphate(3-) + AMP + Arg-tRNA(Arg) ⇌ ATP + L-argininium(1+) + tRNA(Arg)  (intracellular)
   Genes: argS or MetaCyc_GJEE_2837_MONOMER
   KEGG R03646

14. glycine:tRNA(Gly) ligase (AMP-forming) (MNXR48608_i), EC 6.1.1.14
   H(+) + diphosphate(3-) + AMP + glycyl-tRNA(Gly) ⇌ glycine + ATP + tRNA(Gly)  (intracellular)
   Genes: glyS or glyQ or MetaCyc_GJEE_9_MONOMER or MetaCyc_GJEE_10_MONOMER
   KEGG R03654

15. L-Aspartate:tRNA(Asp) ligase (AMP-forming) (MNXR55086_i), EC 6.1.1.12, 6.1.1.23
   ATP + L-aspartate(1-) + tRNA(Asp) ⇌ diphosphate(3-) + AMP + L-aspartyl-tRNA(Asn)  (intracellular)
   Genes: aspS or MetaCyc_GJEE_1608_MONOMER
   KEGG R05577

16. L-Serine:tRNA(Ser) ligase (AMP-forming) (MNXR48615_i), EC 6.1.1.11
   H(+) + diphosphate(3-) + AMP + L-seryl-tRNA(Ser) ⇌ ATP + L-serine + tRNA(Ser)  (intracellular)
   Genes: serS or MetaCyc_GJEE_2430_MONOMER
   KEGG R03662

17. L-serine:tRNASec ligase (AMP-forming) (MNXR60695_i), EC 6.1.1.11
   H(+) + ATP + L-serine + tRNA(Sec) ⇌ diphosphate(3-) + AMP + L-seryl-tRNA(Sec)  (intracellular)
   Genes: serS or MetaCyc_GJEE_2430_MONOMER
   KEGG R08218

18. L-Valine:tRNAVal ligase (AMP-forming) (MNXR50045_i), EC 6.1.1.9
   H(+) + diphosphate(3-) + AMP + L-valyl-tRNA(Val) ⇌ L-valine zwitterion + ATP + tRNA(Val)  (intracellular)
   Genes: HELO_RS01870 or MetaCyc_GJEE_369_MONOMER
   KEGG R03665

19. L-Alanine:tRNA(Ala) ligase (AMP-forming) (MNXR39686_i), EC 6.1.1.7
   H(+) + diphosphate(3-) + AMP + Ala-tRNA(Ala) ⇌ ATP + L-alanine zwitterion + tRNA(Ala)  (intracellular)
   Genes: alaS or MetaCyc_GJEE_2814_MONOMER
   KEGG R03038

20. L-Lysine:tRNALys ligase (AMP-forming) (MNXR55679_i), EC 6.1.1.6
   H(+) + ATP + L-lysinium(1+) + MNXM95609 ⇌ diphosphate(3-) + AMP + L-lysyl-tRNA(Lys)  (intracellular)
   Genes: epmA or lysS or MetaCyc_GJEE_750_MONOMER or MetaCyc_GJEE_2914_MONOMER
   KEGG R03658

21. L-Leucine:tRNA(Leu) ligase (AMP-forming) (MNXR48611_i), EC 6.1.1.4
   H(+) + diphosphate(3-) + AMP + Leu-tRNA(Leu) ⇌ L-leucine zwitterion + ATP + tRNA(Leu)  (intracellular)
   Genes: leuS or MetaCyc_GJEE_1272_MONOMER
   KEGG R03657

22. L-Threonine:tRNA(Thr) ligase (AMP-forming) (MNXR48616_i), EC 6.1.1.3
   H(+) + diphosphate(3-) + AMP + L-threonyl-tRNA(Thr) ⇌ L-threonine zwitterion + ATP + tRNA(Thr)  (intracellular)
   Genes: thrS or MetaCyc_GJEE_1564_MONOMER
   KEGG R03663

23. L-Tryptophan -tRNA(Trp) ligase (AMP-forming) (MNXR48617_i), EC 6.1.1.2
   H(+) + diphosphate(3-) + AMP + L-tryptophyl-tRNA(Trp) ⇌ ATP + tRNA(Trp) + L-tryptophan zwitterion  (intracellular)
   Genes: trpS or MetaCyc_GJEE_2889_MONOMER
   KEGG R03664

24. L-Tyrosine:tRNA(Tyr) ligase (AMP-forming) (MNXR39679_i), EC 6.1.1.1
   H(+) + diphosphate(3-) + AMP + L-tyrosyl-tRNA(Tyr) ⇌ ATP + L-tyrosine zwitterion + tRNA(Tyr)  (intracellular)
   Genes: tyrS or MetaCyc_GJEE_3191_MONOMER
   KEGG R02918

25. L-proline:tRNA(Pro) ligase (AMP-forming) (MNXR39691_i), EC 6.1.1.15
   H(+) + diphosphate(3-) + AMP + L-prolyl-tRNA(Pro) ⇌ L-proline + ATP + tRNA(Pro)  (intracellular)
   Genes: HELO_RS07175 or MetaCyc_GJEE_1352_MONOMER
   KEGG R03661

26. selenophosphate:L-seryl-tRNASec selenium transferase (MNXR55909_i), EC 2.9.1.1
   H(+) + phosphate + L-selenocysteinyl-tRNA(Sec) ⇌ selenophosphate + L-seryl-tRNA(Sec)  (intracellular)
   KEGG R08219

Genes: fmt, gltX, MetaCyc_GJEE_2178_MONOMER, MetaCyc_GJEE_3202_MONOMER, ileS, MetaCyc_GJEE_327_MONOMER, hisS, MetaCyc_GJEE_401_MONOMER, pheS, pheT, MetaCyc_GJEE_1568_MONOMER, MetaCyc_GJEE_1569_MONOMER, argS, MetaCyc_GJEE_2837_MONOMER, HELO_RS07430, MetaCyc_GJEE_1405_MONOMER, cysS, MetaCyc_GJEE_1406_MONOMER, glyS, glyQ, MetaCyc_GJEE_9_MONOMER, MetaCyc_GJEE_10_MONOMER, aspS, MetaCyc_GJEE_1608_MONOMER, serS, MetaCyc_GJEE_2430_MONOMER, metG, MetaCyc_GJEE_1779_MONOMER, HELO_RS01870, MetaCyc_GJEE_369_MONOMER, alaS, MetaCyc_GJEE_2814_MONOMER, epmA, lysS, MetaCyc_GJEE_750_MONOMER, MetaCyc_GJEE_2914_MONOMER, leuS, MetaCyc_GJEE_1272_MONOMER, thrS, MetaCyc_GJEE_1564_MONOMER, trpS, MetaCyc_GJEE_2889_MONOMER, tyrS, MetaCyc_GJEE_3191_MONOMER, HELO_RS07175, MetaCyc_GJEE_1352_MONOMER, gatB, gatA, gatC, MetaCyc_GJEE_942_MONOMER, MetaCyc_GJEE_943_MONOMER, MetaCyc_GJEE_944_MONOMER